Folate biosynthesis in Ilumatobacter coccineus
Subsystem of 467094.0 (lanl/friendlyNets), a genome-scale metabolic model of Ilumatobacter coccineus. It holds 3 reactions and 4 genes.
The model file names no subsystems; reactions are grouped by the subsystem or pathway that their identifiers have in BiGG, VMH, KEGG or MetaCyc, so a group may be only a fragment of its pathway.

- 7,8-Dihydroneopterin 3'-triphosphate + 3 H2O → Dihydroneopterin + 3 Phosphate + 3 H+ in the cytosol. 2-Amino-4-hydroxy-6-(erythro-1,2,3-trihydroxypropyl) dihydropteridine triphosphate phosphohydrolase (alkaline optimum) (EC 3.1.3.1), encoded by PIE33070.1 or PIE32008.1 or PIE33071.1.
- Dihydropteroate + ATP + L-Glutamate → Dihydrofolate + ADP + Phosphate + H+ in the cytosol. 7,8-dihydropteroate:L-glutamate ligase (ADP-forming) (EC 6.3.2.12, 6.3.2.17), encoded by PIE32233.1 and PIE32233.1.
- ATP + L-Glutamate + Tetrahydrofolate → THF-L-glutamate + ADP + Phosphate + H+ in the cytosol. Tetrahydrofolate:L-glutamate gamma-ligase (ADP-forming) (EC 6.3.2.17), encoded by PIE32233.1.

Genes: PIE33070.1, PIE32008.1, PIE33071.1, PIE32233.1